One subsystem of Path2Models BMID000000142300, a genome-scale metabolic model of Chlamydia trachomatis A/7249: 12 reactions and 4 genes.
The model assigns no subsystems; reactions are grouped by the KEGG pathway of their KEGG reaction, so a group may be only a fragment of its pathway. Arrows are two-way because the pipeline did not curate directions.

1. 4-hydroxy-3-polyprenylbenzoate carboxy-lyase, EC 4.1.1.-
   H(+) + 4-Hydroxy-3-polyprenylbenzoate <=> CO(2) + 2-Polyprenylphenol  (intracellular)
   Genes: A7249_00234
   KEGG R04985

2. 3-octaprenyl-4-hydroxybenzoate carboxy-lyase, EC 4.1.1.-
   H(+) + 4-hydroxy-3-octaprenylbenzoate <=> CO(2) + 2-octaprenylphenol  (intracellular)
   Genes: A7249_00234 or MetaCyc_GJU4_231_MONOMER
   KEGG R04986

3. R04987, EC 1.14.13.-
   3-(all-trans-octaprenyl)benzene-1,2-diol + H2O + NADP(+) <=> H(+) + 2-octaprenylphenol + dioxygen + NADPH  (intracellular)
   KEGG R04987

4. R06859, EC 2.1.1.163
   H(+) + Phylloquinone + S-adenosyl-L-homocysteine <=> S-adenosyl-L-methionine + demethylphylloquinone  (intracellular)
   Genes: A7249_00459
   KEGG R06859

5. S-adenosyl-L-methione:demethylmenaquinone methyltransferase, EC 2.1.1.163
   H(+) + S-adenosyl-L-homocysteine + Menaquinone <=> S-adenosyl-L-methionine + 2-Demethylmenaquinone  (intracellular)
   Genes: A7249_00459
   KEGG R04993

6. R08774, EC 2.1.1.201
   S-adenosyl-L-homocysteine + 2-Polyprenyl-3-methyl-6-methoxy-1,4-benzoquinone <=> S-adenosyl-L-methionine + 2-Polyprenyl-6-methoxy-1,4-benzoquinone  (intracellular)
   Genes: A7249_00459
   KEGG R08774

7. methyltransferase, EC 2.1.1.163, 2.1.1.201
   H(+) + S-adenosyl-L-homocysteine + 2-Octaprenyl-3-methyl-6-methoxy-1,4-benzoquinone <=> S-adenosyl-L-methionine + 6-methoxy-2-octaprenyl-1,4-benzoquinone  (intracellular)
   Genes: A7249_00459
   KEGG R04990

8. S-adenosyl-L-methionine:3-(all-trans-octaprenyl)benzene-1,2-diol 2-O-methyltransferase, EC 2.1.1.222, 2.1.1.64
   H(+) + 2-methoxy-6-(all-trans-octaprenyl)phenol + S-adenosyl-L-homocysteine <=> S-adenosyl-L-methionine + 3-(all-trans-octaprenyl)benzene-1,2-diol  (intracellular)
   KEGG R04988

9. Polyisopentenylpyrolinate:4-hydroxybenzoate nonaprenyltransferase, EC 2.5.1.-, 2.5.1.39
   H(+) + diphosphate(3-) + 4-Hydroxy-3-polyprenylbenzoate <=> 4-hydroxybenzoate + all-trans-Polyprenyl diphosphate  (intracellular)
   Genes: A7249_00233
   KEGG R05000

10. all-trans-octaprenyl-diphosphate:4-hydroxybenzoate 3-octaprenyltransferase, EC 2.5.1.-, 2.5.1.39
   4-hydroxybenzoate + all-trans-Octaprenyl diphosphate <=> diphosphate(3-) + 4-hydroxy-3-octaprenylbenzoate  (intracellular)
   Genes: A7249_00233
   KEGG R05615

11. R05616, EC 2.5.1.-, 2.5.1.39
   all-trans-Hexaprenyl diphosphate + 4-hydroxybenzoate <=> diphosphate(3-) + 3-hexaprenyl-4-hydroxybenzoate  (intracellular)
   KEGG R05616

12. solanesyl-diphosphate:4-hydroxybenzoate nonaprenyltransferase, EC 2.5.1.39
   H(+) + diphosphate(3-) + nonaprenyl-4-hydroxybenzoate <=> 4-hydroxybenzoate + Solanesyl diphosphate  (intracellular)
   KEGG R07273

Genes: A7249_00234, MetaCyc_GJU4_231_MONOMER, A7249_00233, A7249_00459

Subsystem: Ubiquinone and other terpenoid-quinone biosynthesis